192222.6 (emmamglass/PATHGENN): Arginine and proline metabolism
Organism: Campylobacter jejuni subsp. jejuni NCTC 11168 = ATCC 700819
25 reactions and 20 genes.
The model file names no subsystems; reactions are grouped by the subsystem or pathway that their identifiers have in BiGG, VMH, KEGG or MetaCyc, so a group may be only a fragment of its pathway.
The model names genes by KEGG entries, such as lagg:B0E33_10030. These are probably homologs, not this organism's own genes.

1. L-erythro-4-Hydroxyglutamate:NAD+ oxidoreductase, EC 1.5.1.12, 1.5.99.8
   4-Hydroxy-L-glutamate + NADH + 2 H+ ⇌ L-4-Hydroxyglutamatesemialdehyde + H2O + NAD  (cytosol)
   Genes: cje:Cj1503c

2. 4-Guanidinobutanamide amidohydrolase, EC 3.5.1.4
   4-Guanidinobutanamide + H2O → 4-Guanidinobutanoate + NH3  (cytosol)
   Genes: lagg:B0E33_10030 or vei:Veis_0353

3. ARGDC, EC 4.1.1.19
   L-Arginine + H+ ⇌ CO2 + Agmatine  (cytosol)
   Genes: cje:Cj0764c

4. AGMATINE-DEIMINASE-RXN, EC 3.5.3.12
   H2O + Agmatine → NH3 + N-Carbamoylputrescine  (cytosol)
   Genes: cje:Cj0949c

5. N-Carbamoylputrescine amidohydrolase, EC 3.5.1.53
   N-Carbamoylputrescine + H2O + 2 H+ → CO2 + NH3 + Putrescine  (cytosol)
   Genes: cje:Cj0947c

6. Acetyl-Coa:Putrescine N-Acetyltransferase, EC 2.3.1.57
   Putrescine + Acetyl-CoA → N-Acetylputrescine + CoA + H+  (cytosol)
   Genes: fnu:FN1057

7. HPROa, EC 1.5.1.2
   trans-4-Hydroxy-L-proline + NAD ⇌ 3-Hydroxy-L-1-pyrroline-5-carboxylate + NADH + 2 H+  (cytosol)
   Genes: cje:Cj1076

8. L-hydroxyproline dehydrogenase (NADP), EC 1.5.1.2
   NADP + trans-4-Hydroxy-L-proline ⇌ NADPH + 2 H+ + 3-Hydroxy-L-1-pyrroline-5-carboxylate  (cytosol)
   Genes: cje:Cj1076

9. carboxyspermidine carboxy-lyase (spermidine-forming), EC 4.1.1.-, 4.1.1.96
   (2S)-2-amino-5-[(3-aminopropyl)amino]pentanoate + H+ → CO2 + Spermidine  (cytosol)
   Genes: cje:Cj1515c

10. carboxynorspermidine carboxy-lyase (norspermidine-forming), EC 4.1.1.-, 4.1.1.96
   (2S)-2-amino-4-[(3-aminopropyl)amino]butanoate + H+ → Bis(3-aminopropyl)amine + CO2  (cytosol)
   Genes: cje:Cj1515c

11. Urea-1-carboxylate amidohydrolase, EC 3.5.1.54
   Allophanate + H2O + 3 H+ → 2 CO2 + 2 NH3  (cytosol)
   Genes: acb:A1S_1269 or rru:Rru_A1505

12. L-erythro-4-Hydroxyglutamate:2-oxoglutarate aminotransferase, EC 2.6.1.1, 2.6.1.23
   (2S,4R)-2-amino-4-hydroxypentanedioate + 2-Oxoglutarate ⇌ (2R)-2-hydroxy-4-oxopentanedioate + L-Glutamate  (cytosol)
   Genes: cje:Cj0762c

13. L-Glutamate 5-semialdehyde:NAD+ oxidoreductase, EC 1.2.1.88, 1.5.1.12
   L-Glutamate5-semialdehyde + H2O + NAD ⇌ NADH + L-Glutamate + 2 H+  (cytosol)
   Genes: cje:Cj1503c

14. Amino-Acid N-Acetyltransferase, EC 2.3.1.1
   Acetyl-CoA + L-Glutamate → CoA + H+ + N-Acetyl-L-glutamate  (cytosol)
   Genes: cje:Cj0225

15. ACETYLGLUTKIN-RXN, EC 2.7.2.8
   N-Acetyl-L-glutamate + ATP ⇌ ADP + n-acetylglutamyl-phosphate  (cytosol)
   Genes: cji:CJSA_0203

16. N-Acetyl-G-Glutamyl-Phosphate Reductase, Irreversible, Mitochondrial, EC 1.2.1.38
   n-acetylglutamyl-phosphate + NADPH + H+ ⇌ 2-Acetamido-5-oxopentanoate + NADP + Phosphate  (cytosol)
   Genes: cje:Cj0224

17. 2-N-acetyl-L-ornithine:2-oxoglutarate 5-aminotransferase, EC 2.6.1.11
   N-Acetylornithine + 2-Oxoglutarate ⇌ L-Glutamate + 2-Acetamido-5-oxopentanoate  (cytosol)
   Genes: cjej:N564_00212

18. ATP-L-glutamate 5-phosphotransferase, EC 2.7.2.11
   ATP + L-Glutamate ⇌ ADP + L-Glutamyl 5-phosphate  (cytosol)
   Genes: cje:Cj0097

19. Glutamate-5-Semialdehyde Dehydrogenase, Glyoxysome, EC 1.2.1.41
   L-Glutamyl 5-phosphate + NADPH + H+ → NADP + Phosphate + L-Glutamate5-semialdehyde  (cytosol)
   Genes: cje:Cj0558c

20. L-Arginine amidinohydrolase, EC 3.5.3.1
   L-Arginine + H2O → Ornithine + Urea  (cytosol)

21. Carbamoyl-phosphate:L-ornithine carbamoyltransferase, EC 2.1.3.3
   Ornithine + Carbamoylphosphate → Phosphate + H+ + Citrulline  (cytosol)
   Genes: cje:Cj0994c

22. L-Ornithine Ammonia-Lyase (Cyclizing; L-Proline-Forming), EC 4.3.1.12
   Ornithine → L-Proline + NH3  (cytosol)

23. 1-pyrroline-5-carboxylate reductase, EC 1.5.1.2
   L-Proline + NADP ⇌ NADPH + 2 H+ + 1-Pyrroline-5-carboxylate  (cytosol)
   Genes: cje:Cj1076

24. 1-pyrroline-5-carboxylate reductase, EC 1.5.1.2
   NAD + L-Proline ⇌ NADH + 2 H+ + 1-Pyrroline-5-carboxylate  (cytosol)
   Genes: cje:Cj1076

25. Proline Racemase, EC 5.1.1.4
   L-Proline → D-Proline  (cytosol)
   Genes: hdi:HDIA_0807